Benzoate degradation in Propionibacterium acnes C1
Subsystem of Path2Models BMID000000142793, a genome-scale metabolic model of Propionibacterium acnes C1. It holds 2 reactions and 2 genes.
The model assigns no subsystems; reactions are grouped by the KEGG pathway of their KEGG reaction, so a group may be only a fragment of its pathway. Arrows are two-way because the pipeline did not curate directions.

1. (S)-3-Hydroxybutanoyl-CoA hydro-lyase, EC 4.2.1.-, 4.2.1.116, 4.2.1.17, 4.2.1.55
   H2O + crotonoyl-CoA(4-) <-> (S)-3-hydroxybutanoyl-CoA(4-)  (intracellular)
   Genes: PAC1_09700
   KEGG R03026

2. benzene,NADH:oxygene 1,2-oxidoreductase, EC 1.14.12.3
   H(+) + NADH(2-) + benzene + dioxygen <-> cis-1,2-dihydrobenzene-1,2-diol + NAD(+)  (intracellular)
   Genes: PAC1_08130
   KEGG R03543